aferrooxidans (SophiaSantos/DesignOptimizationMicrobialCommunities): Carbon fixation in photosynthetic organisms
Organism: an organism or community that the file does not name
5 reactions.
The model file names no subsystems; reactions are grouped by the subsystem or pathway that their identifiers have in BiGG, VMH, KEGG or MetaCyc, so a group may be only a fragment of its pathway.

1. ATP + D-Ribulose 5-phosphate <=> ADP + D-Ribulose 1,5-bisphosphate
   D-Ribulose 5-phosphate + ATP <=> D-Ribulose 1,5-bisphosphate + ADP  (cytoplasmic)

2. D-Ribulose 1,5-bisphosphate + CO2 + H2O => 2 3-Phospho-D-glycerate
   D-Ribulose 1,5-bisphosphate + CO2 + H2O => 2 3-Phospho-D-glycerate  (cytoplasmic)

3. D-Fructose 6-phosphate + D-Glyceraldehyde 3-phosphate <=> D-Erythrose 4-phosphate + D-Xylulose 5-phosphate
   D-Glyceraldehyde 3-phosphate + D-Fructose 6-phosphate <=> D-Erythrose 4-phosphate + D-Xylulose 5-phosphate  (cytoplasmic)

4. D-Erythrose 4-phosphate + Glycerone phosphate <=> Sedoheptulose 1,7-bisphosphate
   D-Erythrose 4-phosphate + Glycerone phosphate <=> Sedoheptulose 1,7-bisphosphate  (cytoplasmic)

5. Sedoheptulose 1,7-bisphosphate + H2O => Sedoheptulose 7-phosphate + Orthophosphate
   Sedoheptulose 1,7-bisphosphate + H2O => Sedoheptulose 7-phosphate + Orthophosphate  (cytoplasmic)